Organism: Saccharomyces cerevisiae S288C
Source: YMDB

Metabolites:
Coenzyme A; Glycerol 3-phosphate; Pyrophosphate; LPA(16:0/0:0); Cytidine triphosphate; Palmityl-CoA; Dihydroxyacetone phosphate; Cytidine monophosphate; NADPH; NADP; hexadec-2-enoyl-CoA; palmitoyl-CoA; hydron; water; phosphate; PA(16:0/16:1(9Z)); CL(15:1(9Z)/15:1(11Z)/15:1(11Z)/15:1(9Z)); 1-MLCL(0:0/16:0/16:0/16:0); 2-MLCL(16:0/16:0/16:0/0:0); CDP-DG(15:1(11Z)/15:1(9Z)); CDP-DG(15:1(9Z)/15:1(11Z)); PA(15:1(9Z)/15:1(11Z)); PGP(15:1(9Z)/15:1(11Z)); PG(15:1(9Z)/15:1(11Z)); Glycerone phosphate

Pathway: Cardiolipin Biosynthesis CL(15:1(9Z)/15:1(11Z)/15:1(11Z)/15:1(9Z)) (PW012103)